Cardiolipin Biosynthesis CL(i-12:0/i-19:0/a-21:0/i-13:0)[rac] (SMP0470787)

Organism: Homo sapiens
Category: Metabolite Pathway / Metabolic

Description:
Cardiolipin (CL) is an important component of the inner mitochondrial membrane where it constitutes about 20% of the total lipid composition. It is essential for the optimal function of numerous enzymes that are involved in mitochondrial energy metabolism (Wikipedia). Cardiolipin biosynthesis occurs mainly in the mitochondria, but there also exists an alternative synthesis route for CDP-diacylglycerol that takes place in the endoplasmic reticulum. This second route may supplement this pathway. All membrane-localized enzymes are coloured dark green in the image. First, dihydroxyacetone phosphate (or glycerone phosphate) from glycolysis is used by the cytosolic enzyme glycerol-3-phosphate dehydrogenase [NAD(+)] to synthesize sn-glycerol 3-phosphate. Second, the mitochondrial outer membrane enzyme glycerol-3-phosphate acyltransferase esterifies an acyl-group to the sn-1 position of sn-glycerol 3-phosphate to form 1-acyl-sn-glycerol 3-phosphate (lysophosphatidic acid or LPA). Third, the enzyme 1-acyl-sn-glycerol-3-phosphate acyltransferase converts LPA into phosphatidic acid (PA or 1,2-diacyl-sn-glycerol 3-phosphate) by esterifying an acyl-group to the sn-2 position of the glycerol backbone. PA is then transferred to the inner mitochondrial membrane to continue cardiolipin synthesis. Fourth, magnesium-dependent phosphatidate cytidylyltransferase catalyzes the conversion of PA into CDP-diacylglycerol. Fifth, CDP-diacylglycerol--glycerol-3-phosphate 3-phosphatidyltransferase synthesizes phosphatidylglycerophosphate (PGP). Sixth, phosphatidylglycerophosphatase and protein-tyrosine phosphatase dephosphorylates PGP to form phosphatidylglycerol (PG). Last, cardiolipin synthase catalyzes the synthesis of cardiolipin by transferring a phosphatidyl group from a second CDP-diacylglycerol to PG. It requires a divalent metal cation cofactor.

References:
PMID 16678169, PMID 21173190, PMID 22409430, PMID 18238778, PMID 24549054, PMID 7772607, PMID 14702039, PMID 17974005